Bile acid metabolism in Bifidobacterium longum longum JCM 1217
Subsystem of AGORA 1.03 Bifidobacterium longum longum JCM 1217, a genome-scale metabolic model of Bifidobacterium longum longum JCM 1217. It holds 4 reactions and 1 gene.

1. Glycochenodeoxycholate hydrolysis by bile salt hydrolase (EC 3.5.1.24) (GCDCHOLBHSe)
   glycochenodeoxycholate + Water => chenodeoxycholate + Glycine + proton  (extracellular space)
   Genes: 565042.3.peg.853

2. Glycocholate hydrolysis by bile salt hydrolase (EC 3.5.1.24) (GCHOLBHSe)
   glycocholate + Water => Cholate + Glycine + proton  (extracellular space)
   Genes: 565042.3.peg.853

3. Taurochenodeoxycholate hydrolysis by bile salt hydrolase (EC 3.5.1.24, EC 3.5.1.74) (TCDCHOLBHSe)
   Water + taurochenodeoxycholate => chenodeoxycholate + proton + Taurine  (extracellular space)
   Genes: 565042.3.peg.853

4. Taurocholate hydrolysis by bile salt hydrolase (EC 3.5.1.24) (TCHOLBHSe)
   Water + taurocholate => Cholate + proton + Taurine  (extracellular space)
   Genes: 565042.3.peg.853